Pathway: Biosynthesis of amino acids - Burkholderia pseudomallei NAU35A-3
KEGG pathway bpsa01230
Organism: Burkholderia pseudomallei NAU35A-3 (Prokaryotes > Bacteria > Betaproteobacteria > Burkholderia)
Genes are placed on KEGG's reference pathway by orthology. The organism may not use every step.
Class: Pathway map

This map presents a modular architecture of the biosynthesis pathways of twenty amino acids, which may be viewed as consisting of the core part and its extensions. The core part is the KEGG module for conversion of three-carbon compounds from glyceraldehyde-3P to pyruvate, together with the pathways around serine and glycine. This KEGG module is the most conserved one in the KEGG MODULE database and is found in almost all the completely sequenced genomes. The extensions are the pathways containing the reaction modules RM001, RM033, RM032, and RM002 for biosynthesis of branched-chain amino acids (left) and basic amino acids (bottom), and the pathways for biosynthesis of histidine and aromatic amino acids (top right). It is interesting to note that the so-called essential amino acids that cannot be synthesized in human and other organisms generally appear in these extensions. Furthermore, the bottom extension of basic amino acids appears to be most divergent containing multiple pathways for lysine biosynthesis and multiple gene sets for arginine biosynthesis.

## Valine/isoleucine biosynthesis, pyruvate => valine / 2-oxobutanoate => isoleucine (module M00019, complete in this genome)
Step 1: Pyruvate => (S)-2-Acetolactate. (S)-2-Acetolactate + CO2 <=> 2 Pyruvate (R00226, EC 2.2.1.6). Catalysed by acetolactate synthase I/II/III large subunit: ilvB (BBU_1009), BBU_2169, BBU_4131, BBU_5129, BBU_5635; acetolactate synthase I/III small subunit: ilvN (BBU_1008).
Step 2: (S)-2-Acetolactate <=> 3-Hydroxy-3-methyl-2-oxobutanoic acid (R05071, EC 1.1.1.86). Catalysed by ketol-acid reductoisomerase: ilvC (BBU_1007), BBU_5814.
Step 3: 3-Hydroxy-3-methyl-2-oxobutanoic acid => (R)-2,3-Dihydroxy-3-methylbutanoate. (R)-2,3-Dihydroxy-3-methylbutanoate + NADP+ <=> 3-Hydroxy-3-methyl-2-oxobutanoic acid + NADPH + H+ (R04440, EC 1.1.1.86). Catalysed by ketol-acid reductoisomerase: ilvC, BBU_5814.
- Alternative to steps 2-3: (S)-2-Acetolactate => (R)-2,3-Dihydroxy-3-methylbutanoate. (R)-2,3-Dihydroxy-3-methylbutanoate + NADP+ <=> (S)-2-Acetolactate + NADPH + H+ (R04439, EC 1.1.1.86). Catalysed by ketol-acid reductoisomerase: ilvC, BBU_5814.
Step 4: (R)-2,3-Dihydroxy-3-methylbutanoate => 3-Methyl-2-oxobutanoic acid. (R)-2,3-Dihydroxy-3-methylbutanoate <=> 3-Methyl-2-oxobutanoic acid + H2O (R04441, EC 4.2.1.9). Catalysed by dihydroxy-acid dehydratase: ilvD (BBU_1210).
Step 5: 3-Methyl-2-oxobutanoic acid <=> L-Valine. L-Valine + 2-Oxoglutarate <=> 3-Methyl-2-oxobutanoic acid + L-Glutamate (R01214, EC 2.6.1.42). Catalysed by branched-chain amino acid aminotransferase: ilvE (BBU_1386), ilvE (BBU_4204).
Step 6: New starting compound: 2-Oxobutanoate => (S)-2-Aceto-2-hydroxybutanoate. Pyruvate + 2-Oxobutanoate <=> (S)-2-Aceto-2-hydroxybutanoate + CO2 (R08648, EC 2.2.1.6). Catalysed by acetolactate synthase I/II/III large subunit: ilvB, BBU_2169, BBU_4131, BBU_5129, BBU_5635; acetolactate synthase I/III small subunit: ilvN.
Step 7: (S)-2-Aceto-2-hydroxybutanoate <=> (R)-3-Hydroxy-3-methyl-2-oxopentanoate (R05069, EC 1.1.1.86). Catalysed by ketol-acid reductoisomerase: ilvC, BBU_5814.
Step 8: (R)-3-Hydroxy-3-methyl-2-oxopentanoate => (R)-2,3-Dihydroxy-3-methylpentanoate. (R)-2,3-Dihydroxy-3-methylpentanoate + NADP+ <=> (R)-3-Hydroxy-3-methyl-2-oxopentanoate + NADPH + H+ (R05068, EC 1.1.1.86). Catalysed by ketol-acid reductoisomerase: ilvC, BBU_5814.
Step 9: (R)-2,3-Dihydroxy-3-methylpentanoate => (S)-3-Methyl-2-oxopentanoic acid. (R)-2,3-Dihydroxy-3-methylpentanoate <=> (S)-3-Methyl-2-oxopentanoic acid + H2O (R05070, EC 4.2.1.9). Catalysed by dihydroxy-acid dehydratase: ilvD.
Step 10: (S)-3-Methyl-2-oxopentanoic acid <=> L-Isoleucine. L-Isoleucine + 2-Oxoglutarate <=> (S)-3-Methyl-2-oxopentanoic acid + L-Glutamate (R02199, EC 2.6.1.42). Catalysed by branched-chain amino acid aminotransferase: ilvE.

## Lysine biosynthesis, succinyl-DAP pathway, aspartate => lysine (module M00016, complete in this genome)
Step 1: L-Aspartate => 4-Phospho-L-aspartate. ATP + L-Aspartate <=> ADP + 4-Phospho-L-aspartate (R00480, EC 2.7.2.4). Catalysed by aspartate kinase: BBU_3324.
Step 2: 4-Phospho-L-aspartate => L-Aspartate 4-semialdehyde. L-Aspartate 4-semialdehyde + Orthophosphate + NADP+ <=> 4-Phospho-L-aspartate + NADPH + H+ (R02291, EC 1.2.1.11). Catalysed by aspartate-semialdehyde dehydrogenase: asd (BBU_4324).
Step 3: L-Aspartate 4-semialdehyde => (2S,4S)-4-Hydroxy-2,3,4,5-tetrahydrodipicolinate. L-Aspartate 4-semialdehyde + Pyruvate <=> (2S,4S)-4-Hydroxy-2,3,4,5-tetrahydrodipicolinate + H2O (R10147, EC 4.3.3.7). Catalysed by 4-hydroxy-tetrahydrodipicolinate synthase: BBU_1241, dapA (BBU_1792), dapA (BBU_3305).
Step 4: (2S,4S)-4-Hydroxy-2,3,4,5-tetrahydrodipicolinate => 2,3,4,5-Tetrahydrodipicolinate. 2,3,4,5-Tetrahydrodipicolinate + NAD+ + H2O <=> (2S,4S)-4-Hydroxy-2,3,4,5-tetrahydrodipicolinate + NADH + H+ (R04198, EC 1.17.1.8). Catalysed by 4-hydroxy-tetrahydrodipicolinate reductase: dapB (BBU_2617). Alternatively: 2,3,4,5-Tetrahydrodipicolinate + NADP+ + H2O <=> (2S,4S)-4-Hydroxy-2,3,4,5-tetrahydrodipicolinate + NADPH + H+ (R04199, EC 1.17.1.8). Catalysed by 4-hydroxy-tetrahydrodipicolinate reductase: dapB.
Step 5: 2,3,4,5-Tetrahydrodipicolinate => N-Succinyl-2-L-amino-6-oxoheptanedioate. Succinyl-CoA + 2,3,4,5-Tetrahydrodipicolinate + H2O <=> CoA + N-Succinyl-2-L-amino-6-oxoheptanedioate (R04365, EC 2.3.1.117). Catalysed by 2,3,4,5-tetrahydropyridine-2,6-dicarboxylate N-succinyltransferase: dapD (BBU_3401).
Step 6: N-Succinyl-2-L-amino-6-oxoheptanedioate => N-Succinyl-LL-2,6-diaminoheptanedioate. N-Succinyl-LL-2,6-diaminoheptanedioate + 2-Oxoglutarate <=> N-Succinyl-2-L-amino-6-oxoheptanedioate + L-Glutamate (R04475, EC 2.6.1.17). Catalysed by acetylornithine/N-succinyldiaminopimelate aminotransferase: argD (BBU_1251); N-succinyldiaminopimelate aminotransferase: dapC (BBU_3402).
Step 7: N-Succinyl-LL-2,6-diaminoheptanedioate => LL-2,6-Diaminoheptanedioate. N-Succinyl-LL-2,6-diaminoheptanedioate + H2O <=> Succinate + LL-2,6-Diaminoheptanedioate (R02734, EC 3.5.1.18). Catalysed by succinyl-diaminopimelate desuccinylase: dapE (BBU_3399).
Step 8: LL-2,6-Diaminoheptanedioate <=> meso-2,6-Diaminoheptanedioate (R02735, EC 5.1.1.7). Catalysed by diaminopimelate epimerase: dapF (BBU_1933).
Step 9: meso-2,6-Diaminoheptanedioate => L-Lysine. meso-2,6-Diaminoheptanedioate <=> L-Lysine + CO2 (R00451, EC 4.1.1.20). Catalysed by diaminopimelate decarboxylase: BBU_1636, lysA (BBU_2370), BBU_5816.

## Histidine biosynthesis, PRPP => histidine (module M00026, complete in this genome)
Step 1: 5-Phospho-alpha-D-ribose 1-diphosphate => 1-(5-Phospho-D-ribosyl)-ATP. 1-(5-Phospho-D-ribosyl)-ATP + Diphosphate <=> ATP + 5-Phospho-alpha-D-ribose 1-diphosphate (R01071, EC 2.4.2.17). Catalysed by ATP phosphoribosyltransferase: hisG (BBU_2408); ATP phosphoribosyltransferase regulatory subunit: hisZ (BBU_219).
Step 2: 1-(5-Phospho-D-ribosyl)-ATP => Phosphoribosyl-AMP. 1-(5-Phospho-D-ribosyl)-ATP + H2O <=> Phosphoribosyl-AMP + Diphosphate (R04035, EC 3.6.1.31). Catalysed by phosphoribosyl-ATP pyrophosphohydrolase: hisE (BBU_2417).
Step 3: Phosphoribosyl-AMP => 5-(5-Phospho-D-ribosylaminoformimino)-1-(5-phosphoribosyl)-imidazole-4-carboxamide. Phosphoribosyl-AMP + H2O <=> 5-(5-Phospho-D-ribosylaminoformimino)-1-(5-phosphoribosyl)-imidazole-4-carboxamide (R04037, EC 3.5.4.19). Catalysed by phosphoribosyl-AMP cyclohydrolase: BBU_2416.
Step 4: 5-(5-Phospho-D-ribosylaminoformimino)-1-(5-phosphoribosyl)-imidazole-4-carboxamide <=> N-(5'-Phospho-D-1'-ribulosylformimino)-5-amino-1-(5''-phospho-D-ribosyl)-4-imidazolecarboxamide (R04640, EC 5.3.1.16). Catalysed by phosphoribosylformimino-5-aminoimidazole carboxamide ribotide isomerase: hisA (BBU_2414).
Step 5: N-(5'-Phospho-D-1'-ribulosylformimino)-5-amino-1-(5''-phospho-D-ribosyl)-4-imidazolecarboxamide => D-erythro-1-(Imidazol-4-yl)glycerol 3-phosphate. N-(5'-Phospho-D-1'-ribulosylformimino)-5-amino-1-(5''-phospho-D-ribosyl)-4-imidazolecarboxamide + L-Glutamine <=> D-erythro-1-(Imidazol-4-yl)glycerol 3-phosphate + 1-(5'-Phosphoribosyl)-5-amino-4-imidazolecarboxamide + L-Glutamate (R04558, EC 4.3.2.10). Catalysed by imidazole glycerol-phosphate synthase subunit HisF: hisF (BBU_2415); imidazole glycerol-phosphate synthase subunit HisH: hisH (BBU_2413).
Step 6: D-erythro-1-(Imidazol-4-yl)glycerol 3-phosphate => 3-(Imidazol-4-yl)-2-oxopropyl phosphate. D-erythro-1-(Imidazol-4-yl)glycerol 3-phosphate <=> 3-(Imidazol-4-yl)-2-oxopropyl phosphate + H2O (R03457, EC 4.2.1.19). Catalysed by imidazoleglycerol-phosphate dehydratase: BBU_2411.
Step 7: 3-(Imidazol-4-yl)-2-oxopropyl phosphate => L-Histidinol phosphate. L-Histidinol phosphate + 2-Oxoglutarate <=> 3-(Imidazol-4-yl)-2-oxopropyl phosphate + L-Glutamate (R03243, EC 2.6.1.9). Catalysed by histidinol-phosphate aminotransferase: hisC (BBU_1602), hisC (BBU_2410), BBU_419.
Step 8: L-Histidinol phosphate => L-Histidinol. L-Histidinol phosphate + H2O <=> L-Histidinol + Orthophosphate (R03013, EC 3.1.3.15). Catalysed by histidinol-phosphatase: BBU_2742.
Step 9: L-Histidinol => L-Histidinal. L-Histidinol + NAD+ <=> L-Histidinal + NADH + H+ (R03012, EC 1.1.1.23). Catalysed by histidinol dehydrogenase: hisD (BBU_2409).
Step 10: L-Histidinal => L-Histidine. L-Histidinal + H2O + NAD+ <=> L-Histidine + NADH + H+ (R01163, EC 1.1.1.23). Catalysed by histidinol dehydrogenase: hisD.

## Shikimate pathway, phosphoenolpyruvate + erythrose-4P => chorismate (module M00022, complete in this genome)
Step 1: Phosphoenolpyruvate + D-Erythrose 4-phosphate => 2-Dehydro-3-deoxy-D-arabino-heptonate 7-phosphate. Phosphoenolpyruvate + D-Erythrose 4-phosphate + H2O <=> 2-Dehydro-3-deoxy-D-arabino-heptonate 7-phosphate + Orthophosphate (R01826, EC 2.5.1.54). Catalysed by 3-deoxy-7-phosphoheptulonate synthase: BBU_2723, BBU_4754.
Step 2: 2-Dehydro-3-deoxy-D-arabino-heptonate 7-phosphate => 3-Dehydroquinate. 2-Dehydro-3-deoxy-D-arabino-heptonate 7-phosphate <=> 3-Dehydroquinate + Orthophosphate (R03083, EC 4.2.3.4). Catalysed by 3-dehydroquinate synthase: aroB (BBU_2380).
Step 3: 3-Dehydroquinate => 3-Dehydroshikimate. 3-Dehydroquinate <=> 3-Dehydroshikimate + H2O (R03084, EC 4.2.1.10). Catalysed by 3-dehydroquinate dehydratase II: aroQ (BBU_2576), aroQ (BBU_5777).
Step 4: 3-Dehydroshikimate => Shikimate. Shikimate + NADP+ <=> 3-Dehydroshikimate + NADPH + H+ (R02413, EC 1.1.1.25). Catalysed by shikimate dehydrogenase: aroE (BBU_2582).
Step 5: Shikimate => Shikimate 3-phosphate. ATP + Shikimate <=> ADP + Shikimate 3-phosphate (R02412, EC 2.7.1.71). Catalysed by shikimate kinase: BBU_2379.
Step 6: Shikimate 3-phosphate => 5-O-(1-Carboxyvinyl)-3-phosphoshikimate. Phosphoenolpyruvate + Shikimate 3-phosphate <=> Orthophosphate + 5-O-(1-Carboxyvinyl)-3-phosphoshikimate (R03460, EC 2.5.1.19). Catalysed by 3-phosphoshikimate 1-carboxyvinyltransferase: BBU_1467, aroA (BBU_1468), aroA (BBU_3037).
Step 7: 5-O-(1-Carboxyvinyl)-3-phosphoshikimate => Chorismate. 5-O-(1-Carboxyvinyl)-3-phosphoshikimate <=> Chorismate + Orthophosphate (R01714, EC 4.2.3.5). Catalysed by chorismate synthase: aroC (BBU_667).

## Tryptophan biosynthesis, chorismate => tryptophan (module M00023, complete in this genome)
Step 1: Chorismate => Anthranilate. Chorismate + Ammonia <=> Anthranilate + Pyruvate + H2O (R00985, EC 4.1.3.27). Catalysed by anthranilate synthase component I: trpE (BBU_2499); anthranilate synthase component II: BBU_2498. Alternatively: Chorismate + L-Glutamine <=> Anthranilate + Pyruvate + L-Glutamate (R00986, EC 4.1.3.27). Catalysed by anthranilate synthase component I: trpE; anthranilate synthase component II: BBU_2498.
Step 2: Anthranilate => N-(5-Phospho-D-ribosyl)anthranilate. N-(5-Phospho-D-ribosyl)anthranilate + Diphosphate <=> Anthranilate + 5-Phospho-alpha-D-ribose 1-diphosphate (R01073, EC 2.4.2.18). Catalysed by anthranilate phosphoribosyltransferase: trpD (BBU_2497).
Step 3: N-(5-Phospho-D-ribosyl)anthranilate <=> 1-(2-Carboxyphenylamino)-1-deoxy-D-ribulose 5-phosphate (R03509, EC 5.3.1.24). Catalysed by phosphoribosylanthranilate isomerase: BBU_4328.
Step 4: 1-(2-Carboxyphenylamino)-1-deoxy-D-ribulose 5-phosphate => Indoleglycerol phosphate. 1-(2-Carboxyphenylamino)-1-deoxy-D-ribulose 5-phosphate <=> Indoleglycerol phosphate + CO2 + H2O (R03508, EC 4.1.1.48). Catalysed by indole-3-glycerol phosphate synthase: BBU_2496.
Step 5: Indoleglycerol phosphate => L-Tryptophan. L-Serine + Indoleglycerol phosphate <=> L-Tryptophan + D-Glyceraldehyde 3-phosphate + H2O (R02722, EC 4.2.1.20). Catalysed by tryptophan synthase alpha chain: trpA (BBU_4331); tryptophan synthase beta chain: trpB (BBU_4329).

## Ornithine biosynthesis, glutamate => ornithine (module M00028, complete in this genome)
Step 1: L-Glutamate => N-Acetyl-L-glutamate. Acetyl-CoA + L-Glutamate <=> CoA + N-Acetyl-L-glutamate (R00259, EC 2.3.1.1). Catalysed by glutamate N-acetyltransferase / amino-acid N-acetyltransferase: argJ (BBU_2540); amino-acid N-acetyltransferase: argA (BBU_3236).
Step 2: N-Acetyl-L-glutamate => N-Acetyl-L-glutamate 5-phosphate. ATP + N-Acetyl-L-glutamate <=> ADP + N-Acetyl-L-glutamate 5-phosphate (R02649, EC 2.7.2.8). Catalysed by acetylglutamate kinase: argB (BBU_1944).
Step 3: N-Acetyl-L-glutamate 5-phosphate => N-Acetyl-L-glutamate 5-semialdehyde. N-Acetyl-L-glutamate 5-semialdehyde + Orthophosphate + NADP+ <=> N-Acetyl-L-glutamate 5-phosphate + NADPH + H+ (R03443, EC 1.2.1.38). Catalysed by N-acetyl-gamma-glutamyl-phosphate reductase: argC (BBU_2289).
Step 4: N-Acetyl-L-glutamate 5-semialdehyde => N-Acetylornithine. N-Acetylornithine + 2-Oxoglutarate <=> N-Acetyl-L-glutamate 5-semialdehyde + L-Glutamate (R02283, EC 2.6.1.11). Catalysed by acetylornithine/N-succinyldiaminopimelate aminotransferase: argD.
Step 5: N-Acetylornithine => L-Ornithine. N-Acetylornithine + H2O <=> Acetate + L-Ornithine (R00669, EC 3.5.1.16). Catalysed by acetylornithine deacetylase: argE (BBU_66). Alternatively: N-Acetylornithine + L-Glutamate <=> L-Ornithine + N-Acetyl-L-glutamate (R02282, EC 2.3.1.35). Catalysed by glutamate N-acetyltransferase / amino-acid N-acetyltransferase: argJ.

## Glycolysis, core module involving three-carbon compounds (module M00002, complete in this genome)
Step 1: Glycerone phosphate <=> D-Glyceraldehyde 3-phosphate. D-Glyceraldehyde 3-phosphate <=> Glycerone phosphate (R01015, EC 5.3.1.1). Catalysed by triosephosphate isomerase (TIM): tpiA (BBU_996).
Step 2: D-Glyceraldehyde 3-phosphate <=> 3-Phospho-D-glyceroyl phosphate. D-Glyceraldehyde 3-phosphate + Orthophosphate + NAD+ <=> 3-Phospho-D-glyceroyl phosphate + NADH + H+ (R01061, EC 1.2.1.12). Catalysed by glyceraldehyde 3-phosphate dehydrogenase (phosphorylating): gap (BBU_2606).
Step 3: 3-Phospho-D-glyceroyl phosphate <=> 3-Phospho-D-glycerate. ATP + 3-Phospho-D-glycerate <=> ADP + 3-Phospho-D-glyceroyl phosphate (R01512, EC 2.7.2.3). Catalysed by phosphoglycerate kinase: BBU_1383.
Step 4: 3-Phospho-D-glycerate <=> 2-Phospho-D-glycerate. 2-Phospho-D-glycerate <=> 3-Phospho-D-glycerate (R01518, EC 5.4.2.11). Catalysed by 2,3-bisphosphoglycerate-dependent phosphoglycerate mutase: gpmA (BBU_1680); 2,3-bisphosphoglycerate-dependent phosphoglycerate mutase: BBU_2658.
Step 5: 2-Phospho-D-glycerate <=> Phosphoenolpyruvate. 2-Phospho-D-glycerate <=> Phosphoenolpyruvate + H2O (R00658, EC 4.2.1.11). Catalysed by enolase 1/2/3: eno (BBU_3293).
Step 6: Phosphoenolpyruvate => Pyruvate. ATP + Pyruvate <=> ADP + Phosphoenolpyruvate (R00200, EC 2.7.1.40). Catalysed by pyruvate kinase: pyk (BBU_1382), pyk (BBU_3446).

## Threonine biosynthesis, aspartate => homoserine => threonine (module M00018, complete in this genome)
Step 1: L-Aspartate => 4-Phospho-L-aspartate. Reaction R00480 (BBU_3324), as in step 1 of module M00016.
Step 2: 4-Phospho-L-aspartate => L-Aspartate 4-semialdehyde. Reaction R02291 (asd), as in step 2 of module M00016.
Step 3: L-Aspartate 4-semialdehyde => L-Homoserine. L-Homoserine + NAD+ <=> L-Aspartate 4-semialdehyde + NADH + H+ (R01773, EC 1.1.1.3). Catalysed by homoserine dehydrogenase: BBU_174. Alternatively: L-Homoserine + NADP+ <=> L-Aspartate 4-semialdehyde + NADPH + H+ (R01775, EC 1.1.1.3). Catalysed by homoserine dehydrogenase: BBU_174.
Step 4: L-Homoserine => O-Phospho-L-homoserine. ATP + L-Homoserine <=> ADP + O-Phospho-L-homoserine (R01771, EC 2.7.1.39). Catalysed by homoserine kinase type II: thrB (BBU_4236).
Step 5: O-Phospho-L-homoserine => L-Threonine. O-Phospho-L-homoserine + H2O <=> L-Threonine + Orthophosphate (R01466, EC 4.2.3.1). Catalysed by threonine synthase: thrC (BBU_175).

## Pentose phosphate pathway, non-oxidative phase, fructose-6P => ribose-5P (module M00007, complete in this genome)
Step 1: D-Fructose 6-phosphate + D-Glyceraldehyde 3-phosphate <=> D-Erythrose 4-phosphate + D-Xylulose 5-phosphate (R01067, EC 2.2.1.1). Catalysed by transketolase: tkt (BBU_2605), BBU_3341, BBU_3342.
Step 2: D-Erythrose 4-phosphate + D-Fructose 6-phosphate <=> Sedoheptulose 7-phosphate + D-Glyceraldehyde 3-phosphate. Sedoheptulose 7-phosphate + D-Glyceraldehyde 3-phosphate <=> D-Erythrose 4-phosphate + D-Fructose 6-phosphate (R08575, EC 2.2.1.2). Catalysed by transaldolase: tal (BBU_1093).
Step 3: Sedoheptulose 7-phosphate + D-Glyceraldehyde 3-phosphate <=> D-Ribose 5-phosphate + D-Xylulose 5-phosphate (R01641, EC 2.2.1.1). Catalysed by transketolase: tkt, BBU_3341, BBU_3342.
Step 4: D-Xylulose 5-phosphate <=> D-Ribulose 5-phosphate. D-Ribulose 5-phosphate <=> D-Xylulose 5-phosphate (R01529, EC 5.1.3.1). Catalysed by ribulose-phosphate 3-epimerase: rpe (BBU_2501).
Step 5: D-Ribulose 5-phosphate <=> D-Ribose 5-phosphate. D-Ribose 5-phosphate <=> D-Ribulose 5-phosphate (R01056, EC 5.3.1.6). Catalysed by ribose 5-phosphate isomerase A: rpiA (BBU_574); ribose 5-phosphate isomerase B: rpiB (BBU_5871).

## Serine biosynthesis, glycerate-3P => serine (module M00020, complete in this genome)
Step 1: 3-Phospho-D-glycerate <=> 3-Phosphonooxypyruvate. 3-Phospho-D-glycerate + NAD+ <=> 3-Phosphonooxypyruvate + NADH + H+ (R01513, EC 1.1.1.95). Catalysed by D-3-phosphoglycerate dehydrogenase / 2-oxoglutarate reductase: BBU_1982, BBU_948.
Step 2: 3-Phosphonooxypyruvate <=> O-Phospho-L-serine. O-Phospho-L-serine + 2-Oxoglutarate <=> 3-Phosphonooxypyruvate + L-Glutamate (R04173, EC 2.6.1.52). Catalysed by phosphoserine aminotransferase: serC (BBU_3035), serC (BBU_3345).
Step 3: O-Phospho-L-serine => L-Serine. O-Phospho-L-serine + H2O <=> L-Serine + Orthophosphate (R00582, EC 3.1.3.3). Catalysed by phosphoserine phosphatase: serB (BBU_240), BBU_3502.

## Phenylalanine biosynthesis, chorismate => phenylpyruvate => phenylalanine (module M00024, complete in this genome)
Step 1: Chorismate <=> Prephenate (R01715, EC 5.4.99.5). Catalysed by chorismate mutase: BBU_2997; chorismate mutase / prephenate dehydratase: pheA (BBU_3036).
Step 2: Prephenate => Phenylpyruvate. Prephenate <=> Phenylpyruvate + H2O + CO2 (R01373, EC 4.2.1.51, 4.2.1.91). Catalysed by cyclohexadienyl dehydratase: pheC (BBU_2143); chorismate mutase / prephenate dehydratase: pheA.
Step 3: Phenylpyruvate => L-Phenylalanine. L-Phenylalanine + 2-Oxoglutarate <=> Phenylpyruvate + L-Glutamate (R00694, EC 2.6.1.57, 2.6.1.9). Catalysed by histidinol-phosphate aminotransferase: hisC, BBU_419; aromatic-amino-acid transaminase: tyrB (BBU_3793), tyrB (BBU_5226), BBU_5754.

## Citrate cycle, first carbon oxidation, oxaloacetate => 2-oxoglutarate (module M00010, complete in this genome)
Step 1: Oxaloacetate + Acetyl-CoA => Citrate. Citrate + CoA <=> Acetyl-CoA + H2O + Oxaloacetate (R00351, EC 2.3.3.1, 2.3.3.5). Catalysed by citrate synthase: BBU_1291, gltA (BBU_4310); 2-methylcitrate synthase: BBU_5924.
Step 2: Citrate => Isocitrate. Citrate <=> cis-Aconitate + H2O (R01325, EC 4.2.1.3). Catalysed by aconitate hydratase A / 2-methylisocitrate dehydratase: acnA (BBU_4299). Then: Isocitrate <=> cis-Aconitate + H2O (R01900, EC 4.2.1.3). Catalysed by aconitate hydratase A / 2-methylisocitrate dehydratase: acnA. Alternatively: Citrate <=> Isocitrate (R01324, EC 4.2.1.3). Catalysed by aconitate hydratase A / 2-methylisocitrate dehydratase: acnA.
Step 3: Isocitrate => 2-Oxoglutarate. Isocitrate + NADP+ <=> Oxalosuccinate + NADPH + H+ (R01899, EC 1.1.1.42). Catalysed by isocitrate dehydrogenase: icd (BBU_1283). Then: Oxalosuccinate <=> 2-Oxoglutarate + CO2 (R00268, EC 1.1.1.42). Catalysed by isocitrate dehydrogenase: icd. Alternatively: Isocitrate + NADP+ <=> 2-Oxoglutarate + CO2 + NADPH + H+ (R00267, EC 1.1.1.42). Catalysed by isocitrate dehydrogenase: icd.

## Proline biosynthesis, glutamate => proline (module M00015, complete in this genome)
Step 1: L-Glutamate => L-Glutamyl 5-phosphate. ATP + L-Glutamate <=> ADP + L-Glutamyl 5-phosphate (R00239, EC 2.7.2.11). Catalysed by glutamate 5-kinase: proB (BBU_2555).
Step 2: L-Glutamyl 5-phosphate => L-Glutamate 5-semialdehyde. L-Glutamate 5-semialdehyde + Orthophosphate + NADP+ <=> L-Glutamyl 5-phosphate + NADPH + H+ (R03313, EC 1.2.1.41). Catalysed by glutamate-5-semialdehyde dehydrogenase: proA (BBU_2623).
Step 3: L-Glutamate 5-semialdehyde => (S)-1-Pyrroline-5-carboxylate. L-Glutamate 5-semialdehyde <=> (S)-1-Pyrroline-5-carboxylate + H2O (R03314). Non-enzymatic.
Step 4: (S)-1-Pyrroline-5-carboxylate => L-Proline. L-Proline + NADP+ <=> (S)-1-Pyrroline-5-carboxylate + NADPH + H+ (R01251, EC 1.5.1.2). Catalysed by pyrroline-5-carboxylate reductase: proC (BBU_2713).

## Arginine biosynthesis, ornithine => arginine (module M00844, complete in this genome)
Step 1: Carbamoyl phosphate + L-Ornithine => L-Citrulline. Carbamoyl phosphate + L-Ornithine <=> Orthophosphate + L-Citrulline (R01398, EC 2.1.3.3). Catalysed by ornithine carbamoyltransferase: argF (BBU_1311), argF (BBU_440).
Step 2: L-Citrulline + L-Aspartate => N-(L-Arginino)succinate. ATP + L-Citrulline + L-Aspartate <=> AMP + Diphosphate + N-(L-Arginino)succinate (R01954, EC 6.3.4.5). Catalysed by argininosuccinate synthase: argG (BBU_1841), argG (BBU_416).
Step 3: N-(L-Arginino)succinate => L-Arginine + Fumarate. N-(L-Arginino)succinate <=> Fumarate + L-Arginine (R01086, EC 4.3.2.1). Catalysed by argininosuccinate lyase: argH (BBU_1173), BBU_3350, BBU_410, argH (BBU_415).

## Cysteine biosynthesis, serine => cysteine (module M00021, complete in this genome)
Step 1: L-Serine => O-Acetyl-L-serine. L-Serine + Acetyl-CoA <=> O-Acetyl-L-serine + CoA (R00586, EC 2.3.1.30). Catalysed by serine O-acetyltransferase: cysE (BBU_3315), BBU_3594, BBU_4701.
Step 2: O-Acetyl-L-serine + Hydrogen sulfide => L-Cysteine. O-Acetyl-L-serine + Hydrogen sulfide <=> L-Cysteine + Acetate (R00897, EC 2.5.1.47). Catalysed by cysteine synthase: BBU_4976.

## Methionine biosynthesis, aspartate => homoserine => methionine (module M00017, partly present)
Step 1: L-Aspartate => 4-Phospho-L-aspartate. Reaction R00480 (BBU_3324), as in step 1 of module M00016.
Step 2: 4-Phospho-L-aspartate => L-Aspartate 4-semialdehyde. Reaction R02291 (asd), as in step 2 of module M00016.
Step 3: L-Aspartate 4-semialdehyde => L-Homoserine. Reaction R01773 (BBU_174), as in step 3 of module M00018. Alternatively: Reaction R01775 (BBU_174), as in step 3 of module M00018.
Step 4: L-Homoserine => O-Succinyl-L-homoserine. Succinyl-CoA + L-Homoserine <=> CoA + O-Succinyl-L-homoserine (R01777, EC 2.3.1.46). Catalysed by homoserine O-acetyltransferase/O-succinyltransferase: metX (BBU_1947).
Step 5: O-Succinyl-L-homoserine => L-Cystathionine. Reaction R03260. No gene is listed for this step.
Step 6: From the product of step 3: L-Homoserine => O-Phospho-L-homoserine. Reaction R01771 (thrB), as in step 4 of module M00018.
Step 7: O-Phospho-L-homoserine => L-Cystathionine. Reaction R13363. No gene is listed for this step.
Step 8: L-Cystathionine => L-Homocysteine. L-Cystathionine + H2O <=> L-Homocysteine + Ammonia + Pyruvate (R01286, EC 4.4.1.13). Catalysed by cysteine-S-conjugate beta-lyase: metC (BBU_239).
Step 9: L-Homocysteine => L-Methionine. 5-Methyltetrahydrofolate + L-Homocysteine <=> Tetrahydrofolate + L-Methionine (R00946, EC 2.1.1.13). Catalysed by 5-methyltetrahydrofolate--homocysteine methyltransferase: BBU_1737, metH (BBU_1738). Alternatively: 5-Methyltetrahydropteroyltri-L-glutamate + L-Homocysteine <=> Tetrahydropteroyltri-L-glutamate + L-Methionine (R04405, EC 2.1.1.14). Catalysed by 5-methyltetrahydropteroyltriglutamate--homocysteine methyltransferase: metE (BBU_3009).

## Isoleucine biosynthesis, pyruvate => 2-oxobutanoate (module M00535, partly present)
Step 1: Pyruvate => (R)-2-Methylmalate. Reaction R07399. No gene is listed for this step.
Step 2: (R)-2-Methylmalate => 2-Methylmaleate. (R)-2-Methylmalate <=> 2-Methylmaleate + H2O (R03896, EC 4.2.1.35). Catalysed by 3-isopropylmalate/(R)-2-methylmalate dehydratase large subunit: leuC (BBU_4319); 3-isopropylmalate/(R)-2-methylmalate dehydratase small subunit: leuD (BBU_4321).
Step 3: 2-Methylmaleate => D-erythro-3-Methylmalate. 2-Methylmaleate + H2O <=> D-erythro-3-Methylmalate (R03898, EC 4.2.1.35). Catalysed by 3-isopropylmalate/(R)-2-methylmalate dehydratase large subunit: leuC; 3-isopropylmalate/(R)-2-methylmalate dehydratase small subunit: leuD.
Step 4: D-erythro-3-Methylmalate => 2-Oxobutanoate. 2-Oxobutanoate + CO2 + NADH + H+ <=> D-erythro-3-Methylmalate + NAD+ (R00994, EC 1.1.1.85). Catalysed by 3-isopropylmalate dehydrogenase: leuB (BBU_4322).

## Formaldehyde assimilation, ribulose monophosphate pathway (module M00345, partly present)
Step 1: D-Ribulose 5-phosphate + Formaldehyde <=> D-arabino-Hex-3-ulose 6-phosphate. Reaction R05338. No gene is listed for this step.
Step 2: D-arabino-Hex-3-ulose 6-phosphate <=> D-Fructose 6-phosphate. Reaction R05339. No gene is listed for this step.
Step 3: D-Fructose 6-phosphate <=> D-Fructose 1,6-bisphosphate. ATP + D-Fructose 6-phosphate <=> ADP + D-Fructose 1,6-bisphosphate (R00756, EC 2.7.1.11). Catalysed by 6-phosphofructokinase 2: BBU_4051.
Step 4: D-Fructose 1,6-bisphosphate <=> D-Glyceraldehyde 3-phosphate. D-Fructose 1,6-bisphosphate <=> Glycerone phosphate + D-Glyceraldehyde 3-phosphate (R01068, EC 4.1.2.13). Catalysed by fructose-bisphosphate aldolase, class II: fba (BBU_1381).

## Further reactions
- N-Acetyl-L-citrulline => L-Citrulline. N-Acetyl-L-citrulline + H2O <=> Acetate + L-Citrulline (R09107, EC 3.5.1.16). Catalysed by acetylornithine deacetylase: argE.
- L-Threonine => 2-Oxobutanoate. L-Threonine <=> 2-Oxobutanoate + Ammonia (R00996, EC 4.3.1.19). Catalysed by threonine dehydratase: ilvA (BBU_1518), ilvA (BBU_4772), psdht (BBU_65).
- L-Methionine => S-Adenosyl-L-methionine. Orthophosphate + Diphosphate + S-Adenosyl-L-methionine <=> ATP + L-Methionine + H2O (R00177, EC 2.5.1.6). Catalysed by S-adenosylmethionine synthetase: metK (BBU_1931).
- S-Adenosyl-L-homocysteine => S-Ribosyl-L-homocysteine. S-Adenosyl-L-homocysteine + H2O <=> S-Ribosyl-L-homocysteine + Adenine (R00194, EC 3.2.2.9). Catalysed by adenosylhomocysteine nucleosidase: mtnN (BBU_684).
- 3-(4-Hydroxyphenyl)pyruvate => L-Tyrosine. L-Tyrosine + 2-Oxoglutarate <=> 3-(4-Hydroxyphenyl)pyruvate + L-Glutamate (R00734, EC 2.6.1.57, 2.6.1.9). Catalysed by histidinol-phosphate aminotransferase: hisC, BBU_419; aromatic-amino-acid transaminase: tyrB, BBU_5754.
- Prephenate => L-Arogenate. Oxaloacetate + L-Arogenate <=> L-Aspartate + Prephenate (R01731, EC 2.6.1.57). Catalysed by aromatic-amino-acid transaminase: tyrB, BBU_5754.
- L-Arogenate => L-Phenylalanine. L-Arogenate <=> L-Phenylalanine + H2O + CO2 (R00691, EC 4.2.1.51, 4.2.1.91). Catalysed by cyclohexadienyl dehydratase: pheC; chorismate mutase / prephenate dehydratase: pheA.
- D-Ribose 5-phosphate => 5-Phospho-alpha-D-ribose 1-diphosphate. ATP + D-Ribose 5-phosphate <=> AMP + 5-Phospho-alpha-D-ribose 1-diphosphate (R01049, EC 2.7.6.1). Catalysed by ribose-phosphate pyrophosphokinase: prs (BBU_1599).
- L-Aspartate 4-semialdehyde => L-2,4-Diaminobutanoate. L-Glutamate + L-Aspartate 4-semialdehyde <=> 2-Oxoglutarate + L-2,4-Diaminobutanoate (R06977, EC 2.6.1.76). Catalysed by diaminobutyrate-2-oxoglutarate transaminase: BBU_1646, BBU_4392.
- 3-Methyl-2-oxobutanoic acid => alpha-Isopropylmalate. alpha-Isopropylmalate + CoA <=> Acetyl-CoA + 3-Methyl-2-oxobutanoic acid + H2O (R01213, EC 2.3.3.13). Catalysed by 2-isopropylmalate synthase: leuA (BBU_1004), leuA (BBU_1613).
- alpha-Isopropylmalate => (2R,3S)-3-Isopropylmalate. (2R,3S)-3-Isopropylmalate <=> alpha-Isopropylmalate (R10170, EC 4.2.1.33). Catalysed by 3-isopropylmalate/(R)-2-methylmalate dehydratase large subunit: leuC; 3-isopropylmalate/(R)-2-methylmalate dehydratase small subunit: leuD.
- (2R,3S)-3-Isopropylmalate => 4-Methyl-2-oxopentanoate. (2R,3S)-3-Isopropylmalate + NAD+ <=> 4-Methyl-2-oxopentanoate + CO2 + NADH + H+ (R10052, EC 1.1.1.85). Catalysed by 3-isopropylmalate dehydrogenase: leuB.
- L-Aspartate => L-Asparagine. ATP + L-Aspartate + L-Glutamine + H2O <=> AMP + Diphosphate + L-Asparagine + L-Glutamate (R00578, EC 6.3.5.4). Catalysed by asparagine synthase (glutamine-hydrolysing): asnB (BBU_1469), asnB (BBU_5366), asnB (BBU_5970).
- L-Glutamate => L-Glutamine. ATP + L-Glutamate + Ammonia <=> ADP + Orthophosphate + L-Glutamine (R00253, EC 6.3.1.2). Catalysed by glutamine synthetase: BBU_3225, glnA (BBU_3243), BBU_5576.
- L-Glutamine => L-Glutamate. 2 L-Glutamate + NADP+ <=> L-Glutamine + 2-Oxoglutarate + NADPH + H+ (R00114, EC 1.4.1.13). Catalysed by glutamate synthase (NADPH) large chain: BBU_2389; glutamate synthase (NADPH) small chain: gltD (BBU_2390).
- L-Threonine <=> Glycine. L-Threonine <=> Glycine + Acetaldehyde (R00751, EC 4.1.2.48). Catalysed by threonine aldolase: ltaA (BBU_409), ltaE (BBU_5888).
- Glycine <=> L-Serine. 5,10-Methylenetetrahydrofolate + Glycine + H2O <=> Tetrahydrofolate + L-Serine (R00945, EC 2.1.2.1). Catalysed by glycine hydroxymethyltransferase: BBU_2805, glyA2 (BBU_5499).
- L-Serine => Pyruvate. L-Serine <=> Pyruvate + Ammonia (R00220, EC 4.3.1.17, 4.3.1.19). Catalysed by L-serine dehydratase: BBU_2171, BBU_4671; threonine dehydratase: ilvA, psdht.
- 2-Oxoglutarate <=> L-Glutamate. L-Alanine + 2-Oxoglutarate <=> Pyruvate + L-Glutamate (R00258, EC 2.6.1.2). Catalysed by alanine-synthesizing transaminase: BBU_173.
- (S)-1-Pyrroline-5-carboxylate => L-Proline. L-Proline + NAD+ <=> (S)-1-Pyrroline-5-carboxylate + NADH + H+ (R01248, EC 1.5.1.2). Catalysed by pyrroline-5-carboxylate reductase: proC.
- O-Phospho-L-serine => L-Cysteine. O-Phospho-L-serine + Hydrogen sulfide <=> L-Cysteine + Orthophosphate (R07274, EC 2.5.1.47). Catalysed by cysteine synthase: BBU_4976.
- L-Phenylalanine => L-Tyrosine. Tetrahydrobiopterin + L-Phenylalanine + Oxygen <=> Dihydrobiopterin + L-Tyrosine + H2O (R01795, EC 1.14.16.1). Catalysed by phenylalanine-4-hydroxylase: phhA (BBU_2111).
- O-Acetyl-L-serine => S-Sulfo-L-cysteine. O-Acetyl-L-serine + Thiosulfate <=> S-Sulfo-L-cysteine + Acetate (R03132, EC 2.5.1.144). Catalysed by S-sulfo-L-cysteine synthase (O-acetyl-L-serine-dependent): cysM (BBU_3047).
- L-Histidinol => L-Histidine. L-Histidinol + 2 NAD+ + H2O <=> L-Histidine + 2 NADH + 2 H+ (R01158, EC 1.1.1.23). Catalysed by histidinol dehydrogenase: hisD.
- L-Leucine <=> 4-Methyl-2-oxopentanoate. L-Leucine + 2-Oxoglutarate <=> 4-Methyl-2-oxopentanoate + L-Glutamate (R01090, EC 2.6.1.42). Catalysed by branched-chain amino acid aminotransferase: ilvE.

## Modules complete in this genome
- Valine/isoleucine biosynthesis, pyruvate => valine / 2-oxobutanoate => isoleucine (M00019)
- Serine biosynthesis, glycerate-3P => serine (M00020)
- Cysteine biosynthesis, serine => cysteine (M00021)
- Shikimate pathway, phosphoenolpyruvate + erythrose-4P => chorismate (M00022)
- Tryptophan biosynthesis, chorismate => tryptophan (M00023)
- Phenylalanine biosynthesis, chorismate => phenylpyruvate => phenylalanine (M00024)
- Histidine biosynthesis, PRPP => histidine (M00026)
- Ornithine biosynthesis, glutamate => ornithine (M00028)
- Citrate cycle, first carbon oxidation, oxaloacetate => 2-oxoglutarate (M00010)
- Glycolysis, core module involving three-carbon compounds (M00002)
- PRPP biosynthesis, ribose-5P => PRPP (M00005)
- Pentose phosphate pathway, non-oxidative phase, fructose-6P => ribose-5P (M00007)
- Proline biosynthesis, glutamate => proline (M00015)
- Lysine biosynthesis, succinyl-DAP pathway, aspartate => lysine (M00016)
- Threonine biosynthesis, aspartate => homoserine => threonine (M00018)
- Isoleucine biosynthesis, threonine => 2-oxobutanoate => isoleucine (M00570)
- Leucine biosynthesis, 2-oxoisovalerate => 2-oxoisocaproate (M00432)
- Arginine biosynthesis, ornithine => arginine (M00844)
